390333.13 (Tjmoutinho/Lactobacillus): Glycerophospholipid metabolism
Organism: Lactobacillus delbrueckii subsp. bulgaricus ATCC 11842 = JCM 1002
9 reactions and 10 genes.
The model file names no subsystems; reactions are grouped by the subsystem or pathway that their identifiers have in BiGG, VMH, KEGG or MetaCyc, so a group may be only a fragment of its pathway.

- H2O + Glycerophosphocholine => H+ + Glycerol-3-phosphate + Choline in the cytosol. sn-Glycero-3-phosphocholine glycerophosphohydrolase (EC 3.1.4.2, 3.1.4.46), encoded by 390333_._13_._peg_._1122 or 390333_._13_._peg_._1125.
- NADP + Glycerol-3-phosphate <=> NADPH + H+ + Glycerone-phosphate in the cytosol. sn-Glycerol-3-phosphate:NADP+ 2-oxidoreductase (EC 1.1.1.94), encoded by (390333_._13_._peg_._1364 or 390333_._13_._peg_._185) or (390333_._13_._peg_._1364 or 390333_._13_._peg_._185).
- NAD + Glycerol-3-phosphate <=> NADH + H+ + Glycerone-phosphate in the cytosol. sn-Glycerol-3-phosphate:NAD+ 2-oxidoreductase (EC 1.1.1.8, 1.1.1.94), encoded by (390333_._13_._peg_._1364 or 390333_._13_._peg_._185) or (390333_._13_._peg_._1364 or 390333_._13_._peg_._185).
- Glycerone-phosphate + Acyl-CoA <=> CoA + Acylglycerone phosphate in the cytosol. Acyl-CoA:glycerone-phosphate O-acyltransferase (EC 2.3.1.42), encoded by 390333_._13_._peg_._1830 or 390333_._13_._peg_._1911.
- H2O + Glycerophosphoethanolamine <=> H+ + Glycerol-3-phosphate + Aminoethanol in the cytosol. sn-Glycero-3-phosphoethanolamine glycerophosphohydrolase (EC 3.1.4.2, 3.1.4.46), encoded by 390333_._13_._peg_._1122 or 390333_._13_._peg_._1125.
- CTP + Glycerol-3-phosphate <=> PPi + CDPglycerol in the cytosol. CTP:sn-glycerol-3-phosphate cytidylyltransferase (EC 2.7.7.39), encoded by 390333_._13_._peg_._1402.
- Aminoethanol <=> NH3 + Acetaldehyde in the cytosol. ethanolamine ammonia-lyase (acetaldehyde-forming) (EC 4.3.1.7), encoded by 390333_._13_._peg_._1924.
- ATP + Choline <=> ADP + H+ + Phosphocholine in the cytosol. ATP:choline phosphotransferase (EC 2.7.1.32), encoded by 390333_._13_._peg_._587.
- CTP + Phosphoethanolamine <=> PPi + CDPethanolamine in the cytosol. CTP:ethanolamine-phosphate cytidylyltransferase (EC 2.7.7.14), encoded by 390333_._13_._peg_._716.